A KEGG organism pathway
Organism: Mycobacterium tuberculosis KZN 1435 (Prokaryotes > Bacteria > Actinomycetota > Mycobacterium)
Projected from a reference pathway through KEGG orthologs, so not all of it need apply to this organism.

Genes
- TBMG_01528: ribonuclease E rne [K08300; EC 3.1.26.12]
- TBMG_02964: enolase eno [K01689; EC 4.2.1.11]
- TBMG_01191: bifunctional polyribonucleotide nucleotidyltransferase gpsI [K00962; EC 2.7.7.8]
- TBMG_02728: cold shock deaD-box protein A deaD [K05592; EC 5.6.2.7]
- TBMG_02683: transcription termination factor rho [K03628]
- TBMG_01223: conserved hypothetical protein [K12574; EC 3.1.-.-]
- TBMG_00354: chaperone dnaK [K04043]
- TBMG_00441: 60 kDa chaperonin 2 groEL2 [K04077; EC 5.6.1.7]
- TBMG_03468: 60 kDa chaperonin 1 groEL1 [K04077; EC 5.6.1.7]
- TBMG_00985: polyphosphate kinase ppk [K00937; EC 2.7.4.1]
- TBMG_03280: transcriptional regulator pvdS [K22468; EC 2.7.4.34]
- TBMG_03955: poly(A) polymerase pcnA [K00974; EC 2.7.7.72, 3.1.3.-, 3.1.4.-]

Name of this pathway: RNA degradation - Mycobacterium tuberculosis KZN 1435
KEGG pathway mtb03018
Class: Genetic Information Processing > Folding, sorting and degradation

The correct processing, quality control and turnover of cellular RNA molecules are critical to many aspects in the expression of genetic information. In eukaryotes, two major pathways of mRNA decay exist and both pathways are initiated by poly(A) shortening of the mRNA. In the 5' to 3' pathway, this is followed by decapping which then permits the 5' to 3' exonucleolytic degradation of transcripts. In the 3' to 5' pathway, the exosome, a large multisubunit complex, plays a key role. The exosome exists in archaeal cells, too. In bacteria, endoribonuclease E, a key enzyme involved in RNA decay and processing, organizes a protein complex called degradosome. RNase E or R interacts with the phosphate-dependent exoribonuclease polynucleotide phosphorylase, DEAD-box helicases, and additional factors in the RNA-degrading complex.
